L-tyrosine degradation V (Stickland reaction) in an organism or community that the file does not name
Subsystem of Rectum.out.p_ctg.gfa.seq.fa.len.linear.fa.bin.313 (ParkinsonLab/ChickenGIT_modeling), a genome-scale metabolic model of an organism or community that the file does not name. It holds 5 reactions and 2 genes.

reaction | equation | compartment | EC | gene rule | PMID
L-Tryptophan:2-oxoglutarate aminotransferase | 2-Oxoglutarate + L-Tryptophan <-> L-Glutamate + Indolepyruvate | cytosol | 2.6.1.1, 2.6.1.57, 2.6.1.27 | Rectum_out_p_ctg_gfa_seq_fa_len_linear_f_254563_255711 | -
5-Hydroxy-L-tryptophan:2-oxoglutarate aminotransferase | 2-Oxoglutarate + 5-Hydroxy-L-tryptophan <-> L-Glutamate + 5-Hydroxyindolepyruvate | cytosol | 2.6.1.1, 2.6.1.57, 2.6.1.27 | Rectum_out_p_ctg_gfa_seq_fa_len_linear_f_254563_255711 | -
3-(aryl)acrylate reductase | ETF-Reduced + (E)-Cinnamate -> H+ + ETF-Oxidized + Phenylpropanoate | cytosol | 1.3.8.15 | Rectum_out_p_ctg_gfa_seq_fa_len_linear_f_1505275_1504142 | -
3-(aryl)acrylate reductase | ETF-Reduced + (2E)-3-(1H-indol-3-yl)prop-2-enoate -> H+ + ETF-Oxidized + 3-(1H-indol-3-yl)propanoate | cytosol | 1.3.8.15 | Rectum_out_p_ctg_gfa_seq_fa_len_linear_f_1505275_1504142 | -
3-(aryl)acrylate reductase | ETF-Reduced + 4-Coumarate -> H+ + ETF-Oxidized + Phloretate | cytosol | 1.3.8.15 | Rectum_out_p_ctg_gfa_seq_fa_len_linear_f_1505275_1504142 | -

Genes: Rectum_out_p_ctg_gfa_seq_fa_len_linear_f_254563_255711, Rectum_out_p_ctg_gfa_seq_fa_len_linear_f_1505275_1504142